(S)-propane-1,2-diol degradation in an organism or community that the file does not name
Subsystem of Cecum.out.p_ctg.gfa.seq.fa.len.circular.fa.009 (ParkinsonLab/ChickenGIT_modeling), a genome-scale metabolic model of an organism or community that the file does not name. It holds 19 reactions and 4 genes.

reaction | equation | compartment | EC | gene rule | PMID
Ethanol:NAD+ oxidoreductase | NAD + Ethanol <=> H+ + NADH + Acetaldehyde | cytosol | 1.1.1.1 | Cecum_out_p_ctg_gfa_seq_fa_len_circular__1164390_1166792 | -
propanoyl-CoA:phosphate propanoyltransferase | Phosphate + Propionyl-CoA <=> CoA + Propionyl phosphate | cytosol | 2.3.1.222 | Cecum_out_p_ctg_gfa_seq_fa_len_circular__43121_42132 | -
Glycerol:NAD+ oxidoreductase | NAD + Glycerol <=> H+ + NADH + D-Glyceraldehyde | cytosol | 1.1.1.1 | Cecum_out_p_ctg_gfa_seq_fa_len_circular__1164390_1166792 | -
Retinol:NAD+ oxidoreductase | NAD + Retinol <=> H+ + NADH + Retinal | cytosol | 1.1.1.1 | Cecum_out_p_ctg_gfa_seq_fa_len_circular__1164390_1166792 | -
Propane-1,3-diol:NAD+ 1-oxidoreductase | H+ + NADH + Propanal <=> NAD + Optal | cytosol | 1.1.1.1 | Cecum_out_p_ctg_gfa_seq_fa_len_circular__1164390_1166792 or Cecum_out_p_ctg_gfa_seq_fa_len_circular__183885_182737 | -
Phenylethylalcohol:NAD+ oxidoreductase | NAD + 2-phenylethanol <=> H+ + NADH + alpha-Tolualdehyde | cytosol | 1.1.1.1 | Cecum_out_p_ctg_gfa_seq_fa_len_circular__1164390_1166792 | -
ATP:branched-chain-fatty-acid 1-phosphotransferase | H+ + ATP + Isobutyrate <=> ADP + 2-Methylpropionyl phosphate | cytosol | 2.7.2.7, 2.7.2.1, 2.7.2.15, 2.7.2.14 | Cecum_out_p_ctg_gfa_seq_fa_len_circular__42081_40900 | -
4-Hydroxyphenylethanol:NAD+ oxidoreductase | NAD + Tyrosol <=> H+ + NADH + 4-Hydroxyphenylacetaldehyde | cytosol | 1.1.1.1 | Cecum_out_p_ctg_gfa_seq_fa_len_circular__1164390_1166792 | -
rxn03282 | NAD + 5beta-Cholestane-3alpha,7alpha,26-triol <=> H+ + NADH + 3alpha,7alpha-Dihydroxy-5beta-cholestan-26-al | cytosol | 1.1.1.1 | Cecum_out_p_ctg_gfa_seq_fa_len_circular__1164390_1166792 | -
3,4-Dihydroxyphenylethyleneglycol:NAD+ oxidoreductase | NAD + 3,4-Dihydroxyphenylethyleneglycol <=> H+ + NADH + 3,4-Dihydroxymandelaldehyde | cytosol | 1.1.1.1 | Cecum_out_p_ctg_gfa_seq_fa_len_circular__1164390_1166792 | -
3-Methylbutanol:NAD(P) oxidoreductase | NAD + Isoamyl alcohol <=> H+ + NADH + 3-Methylbutanal | cytosol | 1.1.1.1 | Cecum_out_p_ctg_gfa_seq_fa_len_circular__1164390_1166792 | -
1-hydroxymethylnaphthalene:NAD+ oxidoreductase | NAD + 1-Naphthalenemethanol <=> H+ + NADH + 1-Naphthaldehyde | cytosol | 1.1.1.1 | Cecum_out_p_ctg_gfa_seq_fa_len_circular__1164390_1166792 | -
(2-naphthyl)methanol:NAD+ oxidoreductase | NAD + (2-Naphthyl)methanol <=> H+ + NADH + 2-Naphthaldehyde | cytosol | 1.1.1.1 | Cecum_out_p_ctg_gfa_seq_fa_len_circular__1164390_1166792 | -
Trichloroethanol:NAD+ oxidoreductase | H+ + NADH + Chloral hydrate => H2O + NAD + Trichloroethanol | cytosol | 1.1.1.1 | Cecum_out_p_ctg_gfa_seq_fa_len_circular__1164390_1166792 | -
alcophosphamide:NAD+ oxidoreductase | H+ + NADH + Aldophosphamide <=> NAD + Alcophosphamide | cytosol | 1.1.1.1 | Cecum_out_p_ctg_gfa_seq_fa_len_circular__1164390_1166792 | -
2-phenyl-1,3-propanediol monocarbamate:NAD+ oxidoreductase | NAD + 2-Phenyl-1,3-propanediol monocarbamate <=> H+ + NADH + 3-Carbamoyl-2-phenylpropionaldehyde | cytosol | 1.1.1.1 | Cecum_out_p_ctg_gfa_seq_fa_len_circular__1164390_1166792 | -
4-hydroxy-5-phenyltetrahydro-1,3-oxazin-2-one:NAD+ oxidoreductase | NAD + 4-Hydroxy-5-phenyltetrahydro-1,3-oxazin-2-one <=> H+ + NADH + 5-Phenyl-1,3-oxazinane-2,4-dione | cytosol | 1.1.1.1 | Cecum_out_p_ctg_gfa_seq_fa_len_circular__1164390_1166792 | -
trans-3-Chloro-2-propene-1-ol:NAD+ oxidoreductase | NAD + trans-3-Chloro-2-propene-1-ol <=> H+ + NADH + 3-Chloroallyl aldehyde | cytosol | 1.1.1.1 | Cecum_out_p_ctg_gfa_seq_fa_len_circular__1164390_1166792 | -
cis-3-Chloro-2-propene-1-ol:NAD+ oxidoreductase | NAD + cis-3-Chloro-2-propene-1-ol <=> H+ + NADH + cis-3-Chloroallyl aldehyde | cytosol | 1.1.1.1 | Cecum_out_p_ctg_gfa_seq_fa_len_circular__1164390_1166792 | -

Genes: Cecum_out_p_ctg_gfa_seq_fa_len_circular__1164390_1166792, Cecum_out_p_ctg_gfa_seq_fa_len_circular__43121_42132, Cecum_out_p_ctg_gfa_seq_fa_len_circular__183885_182737, Cecum_out_p_ctg_gfa_seq_fa_len_circular__42081_40900